One subsystem of AGORA 1.03 Klebsiella oxytoca KCTC 1686, a genome-scale metabolic model of Klebsiella oxytoca KCTC 1686: 33 reactions and 39 genes.

reaction | equation | compartment | EC | gene rule | PMID
2-Hydroxy-3-keto-5-methylthiopentenyl-1-phosphate isomerase | 2-Hydroxy-3-keto-5-methylthiopentenyl-1-phosphate -> 2,3-diketo-5-methylthio-1-phosphopentane | cytosol | - | g.23273.CDS.2876 | -
Acireductone Synthase (Homo Sapiens) | 2,3-diketo-5-methylthio-1-phosphopentane + H2O -> 1,2-Dihydroxy-5-(methylthio)pent-1-en-3-one + H+ + phosphate | cytosol | - | g.23273.CDS.2876 | -
Acireductone Dixoygenase 1 (Homo Sapiens) | 1,2-Dihydroxy-5-(methylthio)pent-1-en-3-one + O2 -> 2-keto-4-methylthiobutyrate + Formate + H+ | cytosol | - | g.23273.CDS.2941 | -
2-keto-4-methylthiobutyrate transamination | 2-keto-4-methylthiobutyrate + L-glutamate(1-) -> 2-Oxoglutarate + L-methionine | cytosol | 2.6.1.5, 2.6.1.57 | g.23273.CDS.2758 | -
Methionine Adenosyltransferase | ATP + H2O + L-methionine -> S-Adenosyl-L-methionine + phosphate + Diphosphate | cytosol | 2.5.1.6 | g.23273.CDS.457 | -
Methyltransferase | 5 Methyltetrahydropteroyltri L glutamate + S-Adenosyl-L-homocysteine + H+ <-> S-Adenosyl-L-methionine + Tetrahydropteroyltri L glutamate | cytosol | - | g.23273.CDS.1340 or g.23273.CDS.4397 | -
homocysteine S-methyltransferase | S-Adenosyl-L-methionine + L-homocysteine -> S-Adenosyl-L-homocysteine + H+ + L-methionine | cytosol | 2.1.1, 2.1.1.10 | 1006551.4.peg.2464 | -
Adenosylhomocysteinase | S-Adenosyl-L-homocysteine + H2O <-> Adenosine + L-homocysteine | cytosol | - | g.23273.CDS.4580 or g.23273.CDS.2777 | -
Cystathionine Beta-Synthase | L-homocysteine + L-serine -> L-cystathionine + H2O | cytosol | 4.2.1.22 | 1006551.4.peg.558 | -
Cystathionine G-Lyase | L-cystathionine + H2O -> 2-Oxobutanoate + L-cysteine + Ammonium | cytosol | 4.4.1.1 | g.23273.CDS.718 | -
O-succinylhomoserine lyase (elimination), reversible | H2O + O-Succinyl-L-homoserine <-> 2-Oxobutanoate + H+ + Ammonium + Succinate | cytosol | 2.5.1.48, 4.2.99.9, 4.3.1 | g.23273.CDS.1586 | -
O-succinylhomoserine lyase reversible | L-cysteine + O-Succinyl-L-homoserine <-> L-cystathionine + H+ + Succinate | cytosol | - | 1006551.4.peg.1468 | -
cystathionine b-lyase | L-cystathionine + H2O -> L-homocysteine + Ammonium + pyruvate | cytosol | 4.4.1.8 | 1006551.4.peg.4392 or 1006551.4.peg.575 | -
Homocysteine Methyltransferase | L-homocysteine + S-Methyl-L-methionine -> H+ + 2 L-methionine | cytosol | 2.1.1.10 | g.23273.CDS.2446 | -
methionine g lyase | H2O + L-methionine -> 2-Oxobutanoate + Methanethiol + Ammonium | cytosol | 4.4.1.11 | g.23273.CDS.4310 | -
Methionine Synthase | 5-Methyltetrahydrofolate + L-homocysteine -> H+ + L-methionine + 5,6,7,8-Tetrahydrofolate | cytosol | 2.1.1.13 | 1006551.4.peg.1624 | -
5 methyltetrahydropteroyltriglutamate homocysteine S methyltransferase | 5 Methyltetrahydropteroyltri L glutamate + L-homocysteine -> L-methionine + Tetrahydropteroyltri L glutamate | cytosol | - | 1006551.4.peg.1556 or 1006551.4.peg.4281 | -
D-cysteine desulfhydrase | D-Cysteine + H2O <-> Hydrogen sulfide + Ammonium + pyruvate | cytosol | - | - | -
cysteine synthase | O-Acetyl-L-serine + Hydrogen sulfide -> acetate + L-cysteine + H+ | cytosol | 2.5.1.47, 2.5.1.65 | 1006551.4.peg.3742 or 1006551.4.peg.5390 or 1006551.4.peg.5399 | -
cysteine synthase (Thiosulfate) | O-Acetyl-L-serine + Reduced thioredoxin + thiosulfate(2-) <-> acetate + L-cysteine + H+ + Sulfite + Oxidized thioredoxin | cytosol | - | 1006551.4.peg.3742 or 1006551.4.peg.5390 or 1006551.4.peg.5399 | -
Cysteine Desulfhydrase | L-cysteine + H2O -> Hydrogen sulfide + Ammonium + pyruvate | cytosol | 4.4.1.1, 4.4.1.28, 4.4.1.8 | g.23273.CDS.718 or g.23273.CDS.814 | -
O-succinylhomoserine lyase (H2S), irreversible | Hydrogen sulfide + O-Succinyl-L-homoserine -> H+ + L-homocysteine + Succinate | cytosol | 2.5.1.-, 2.5.1.48 | 1006551.4.peg.1468 | -
sulfite reductase (NADPH2) | 3 H2O + Hydrogen sulfide + 3 NADP+ <-> 5 H+ + 3 NADPH + Sulfite | cytosol | 1.8.1.2 | g.23273.CDS.350 and g.23273.CDS.986 | -
Cysteine racemase | L-cysteine <-> D-Cysteine | cytosol | - | - | -
O-Acetyl-L-homoserine succinate-lyase (adding cysteine) | O-Acetyl-L-homoserine + L-cysteine -> acetate + L-cystathionine + H+ | cytosol | 2.5.1.48 | 1006551.4.peg.1468 | -
S-adenosylhomocysteine nucleosidase reversible | S-Adenosyl-L-homocysteine + H2O <-> Adenine + S-Ribosyl-L-homocysteine | cytosol | 3.2.2.9 | g.23273.CDS.2493 and g.23273.CDS.2493 | -
S-ribosylhomocysteine cleavage enzyme | S-Ribosyl-L-homocysteine -> 4,5-dihydroxy-2,3-pentanedione + L-homocysteine | cytosol | 4.4.1.21 | g.23273.CDS.677 | -
homoserine O-succinyltransferase | L-homoserine + Succinyl-CoA -> CoA + O-Succinyl-L-homoserine | cytosol | 2.3.1.46 | 1006551.4.peg.1618 | -
3-Mercaptolactate:NAD+ Oxidoreductase | 3-Mercaptolactate + NAD+ <-> H+ + 3-mercaptopyruvate + NADH | cytosol | - | g.23273.CDS.1026 or g.23273.CDS.4554 | -
3-Mercaptopyruvate Sulfurtransferase | hydrogen cyanide + 3-mercaptopyruvate -> H+ + pyruvate + thiocyanate | cytosol | 2.8.1.2 | g.23273.CDS.2688 | -
RE3009C | Phosphoadenosine phosphosulfate + Reduced thioredoxin -> 2 H+ + adenosine 3,5-bismonophosphate(4-) + Sulfite + Oxidized thioredoxin | cytosol | - | unknown gene and g.23273.CDS.657 | -
Serine acetyltransferase (EC 2.3.1.30) | Acetyl-CoA + L-serine -> O-Acetyl-L-serine + CoA | cytosol | - | 1006551.4.peg.1165 or 1006551.4.peg.2367 or 1006551.4.peg.3741 | -
L-Serine Ammonia-Lyase Ec:4.3.1.17 | L-serine -> Ammonium + pyruvate | cytosol | - | g.23273.CDS.4282 or g.23273.CDS.4144 or g.23273.CDS.535 | -

Genes: g.23273.CDS.1340, g.23273.CDS.4397, g.23273.CDS.4580, g.23273.CDS.2777, g.23273.CDS.2493, g.23273.CDS.718, g.23273.CDS.814, 1006551.4.peg.3742, 1006551.4.peg.5390, 1006551.4.peg.5399, 1006551.4.peg.4392, 1006551.4.peg.575, 1006551.4.peg.558, g.23273.CDS.2941, g.23273.CDS.2876, 1006551.4.peg.2464, g.23273.CDS.2446, 1006551.4.peg.1618, g.23273.CDS.1026, g.23273.CDS.4554, g.23273.CDS.2688, g.23273.CDS.457, 1006551.4.peg.1468, g.23273.CDS.4310, 1006551.4.peg.1624, 1006551.4.peg.1556, 1006551.4.peg.4281, g.23273.CDS.657, g.23273.CDS.677, 1006551.4.peg.1165, 1006551.4.peg.2367, 1006551.4.peg.3741, g.23273.CDS.1586, g.23273.CDS.350, g.23273.CDS.986, g.23273.CDS.2758, g.23273.CDS.4282, g.23273.CDS.4144, g.23273.CDS.535

Subsystem: Methionine and cysteine metabolism